A KEGG organism pathway
Organism: Candidatus Portiera aleyrodidarum BT-QVLC (Prokaryotes > Bacteria > other Gammaproteobacteria > Portiera)
Projected from a reference pathway through KEGG orthologs, so not all of it need apply to this organism.

Reaction sequence 1:
Step 1: Phosphoenolpyruvate + D-Erythrose 4-phosphate => 2-Dehydro-3-deoxy-D-arabino-heptonate 7-phosphate. Phosphoenolpyruvate + D-Erythrose 4-phosphate + H2O <=> 2-Dehydro-3-deoxy-D-arabino-heptonate 7-phosphate + Orthophosphate (R01826, EC 2.5.1.54). Catalysed by 3-deoxy-7-phosphoheptulonate synthase: C548_163.
Step 2: 2-Dehydro-3-deoxy-D-arabino-heptonate 7-phosphate => 3-Dehydroquinate. 2-Dehydro-3-deoxy-D-arabino-heptonate 7-phosphate <=> 3-Dehydroquinate + Orthophosphate (R03083, EC 4.2.3.4). Catalysed by 3-dehydroquinate synthase: C548_156.
Step 3: 3-Dehydroquinate <=> 3-Dehydroshikimate. 3-Dehydroquinate <=> 3-Dehydroshikimate + H2O (R03084, EC 4.2.1.10). Catalysed by 3-dehydroquinate dehydratase II: C548_196.
Step 4: 3-Dehydroshikimate <=> Shikimate. Shikimate + NADP+ <=> 3-Dehydroshikimate + NADPH + H+ (R02413, EC 1.1.1.25). Catalysed by shikimate dehydrogenase: C548_206.
Step 5: Shikimate => Shikimate 3-phosphate. ATP + Shikimate <=> ADP + Shikimate 3-phosphate (R02412, EC 2.7.1.71). Catalysed by shikimate kinase: C548_157.
Step 6: Shikimate 3-phosphate <=> 5-O-(1-Carboxyvinyl)-3-phosphoshikimate. Phosphoenolpyruvate + Shikimate 3-phosphate <=> Orthophosphate + 5-O-(1-Carboxyvinyl)-3-phosphoshikimate (R03460, EC 2.5.1.19). Catalysed by 3-phosphoshikimate 1-carboxyvinyltransferase: C548_142.
Step 7: 5-O-(1-Carboxyvinyl)-3-phosphoshikimate => Chorismate. 5-O-(1-Carboxyvinyl)-3-phosphoshikimate <=> Chorismate + Orthophosphate (R01714, EC 4.2.3.5). Catalysed by chorismate synthase: C548_147.

Reaction sequence 2:
Step 1: Chorismate => Anthranilate. Chorismate + Ammonia <=> Anthranilate + Pyruvate + H2O (R00985, EC 4.1.3.27). Catalysed by anthranilate synthase component I: C548_243; anthranilate synthase component II: C548_244. Alternatively: Chorismate + L-Glutamine <=> Anthranilate + Pyruvate + L-Glutamate (R00986, EC 4.1.3.27). Catalysed by anthranilate synthase component I: C548_243; anthranilate synthase component II: C548_244.
Step 2: Anthranilate <=> N-(5-Phospho-D-ribosyl)anthranilate. N-(5-Phospho-D-ribosyl)anthranilate + Diphosphate <=> Anthranilate + 5-Phospho-alpha-D-ribose 1-diphosphate (R01073, EC 2.4.2.18). Catalysed by anthranilate phosphoribosyltransferase: C548_245.
Step 3: N-(5-Phospho-D-ribosyl)anthranilate <=> 1-(2-Carboxyphenylamino)-1-deoxy-D-ribulose 5-phosphate (R03509, EC 5.3.1.24). Catalysed by phosphoribosylanthranilate isomerase: C548_036.
Step 4: 1-(2-Carboxyphenylamino)-1-deoxy-D-ribulose 5-phosphate <=> Indoleglycerol phosphate. 1-(2-Carboxyphenylamino)-1-deoxy-D-ribulose 5-phosphate <=> Indoleglycerol phosphate + CO2 + H2O (R03508, EC 4.1.1.48). Catalysed by indole-3-glycerol phosphate synthase: C548_246.
Step 5: Indoleglycerol phosphate <=> L-Tryptophan. L-Serine + Indoleglycerol phosphate <=> L-Tryptophan + D-Glyceraldehyde 3-phosphate + H2O (R02722, EC 4.2.1.20). Catalysed by tryptophan synthase alpha chain: C548_228; tryptophan synthase beta chain: C548_227.

Further reactions:
Chorismate <=> Prephenate (R01715, EC 5.4.99.5). Catalysed by chorismate mutase / prephenate dehydratase: C548_143.
Prephenate => Phenylpyruvate. Prephenate <=> Phenylpyruvate + H2O + CO2 (R01373, EC 4.2.1.51). Catalysed by chorismate mutase / prephenate dehydratase: C548_143.
Phenylpyruvate <=> L-Phenylalanine. L-Phenylalanine + 2-Oxoglutarate <=> Phenylpyruvate + L-Glutamate (R00694, EC 2.6.1.9). Catalysed by histidinol-phosphate aminotransferase: C548_267.
3-(4-Hydroxyphenyl)pyruvate <=> L-Tyrosine. L-Tyrosine + 2-Oxoglutarate <=> 3-(4-Hydroxyphenyl)pyruvate + L-Glutamate (R00734, EC 2.6.1.9). Catalysed by histidinol-phosphate aminotransferase: C548_267.
L-Arogenate => L-Phenylalanine. L-Arogenate <=> L-Phenylalanine + H2O + CO2 (R00691, EC 4.2.1.51). Catalysed by chorismate mutase / prephenate dehydratase: C548_143.
Indoleglycerol phosphate <=> Indole. Indoleglycerol phosphate <=> Indole + D-Glyceraldehyde 3-phosphate (R02340, EC 4.2.1.20). Catalysed by tryptophan synthase alpha chain: C548_228; tryptophan synthase beta chain: C548_227.
Indole => L-Tryptophan. L-Serine + Indole <=> L-Tryptophan + H2O (R00674, EC 4.2.1.20). Catalysed by tryptophan synthase alpha chain: C548_228; tryptophan synthase beta chain: C548_227.

Name of this pathway: Phenylalanine, tyrosine and tryptophan biosynthesis - Candidatus Portiera aleyrodidarum BT-QVLC
KEGG pathway plo00400
Class: Metabolism > Amino acid metabolism

Modules complete in this genome:
Shikimate pathway, phosphoenolpyruvate + erythrose-4P => chorismate (M00022)
Tryptophan biosynthesis, chorismate => tryptophan (M00023)
